AGORA2 Escherichia coli DEC6A: Primary amine metabolism
Organism: Escherichia coli DEC6A
3 reactions and 4 genes.

reaction | equation | compartment | EC | gene rule | PMID
OPMNHL: Octopamine hydro-lyase (deaminating) | p-Hydroxyphenylethanolamine <-> (4-hydroxyphenyl)acetaldehyde + Ammonium | cytosol | - | WP_001319848.1 or ECDEC6A_RS12350 | -
FTMAORi: NADH:trimethylamine-N-oxide oxidoreductase, irreversible | FAD + H2O + trimethylamine -> FADH2 + H+ + Trimethylamine N-oxide | cytosol | - | ECDEC6A_RS14225 or ECDEC6A_RS19225 | -
NTMAORi: NADH:trimethylamine-N-oxide oxidorductase, irreversible | 2 H+ + NADH + Trimethylamine N-oxide -> H2O + NAD+ + trimethylamine | cytosol | - | ECDEC6A_RS14225 or ECDEC6A_RS19225 | -

Genes: ECDEC6A_RS14225, ECDEC6A_RS19225, WP_001319848.1, ECDEC6A_RS12350